490.6 (emmamglass/PATHGENN): Streptomycin biosynthesis
Organism: Neisseria sicca
8 reactions and 12 genes.
The model file names no subsystems; reactions are grouped by the subsystem or pathway that their identifiers have in BiGG, VMH, KEGG or MetaCyc, so a group may be only a fragment of its pathway.
Identifiers like nsi:A6J88_01390 are KEGG genes, often of other species, which seem to stand in for this genome's matching genes.

1. Dttp:Alpha-D-Glucose-1-Phosphate Thymidylyltransferase (rxn33715_c), EC 2.7.7.24
   Glucose-1-phosphate + TTP ⇌ PPi + dTDPglucose  (cytosol)
   Genes: nsi:A6J88_01390

2. Dtdp-Glucose 4,6-Dehydratase (rxn33182_c), EC 4.2.1.46
   dTDPglucose → dTDP-4-oxo-6-deoxy-D-glucose + H2O  (cytosol)
   Genes: aii:E4K63_02220 or nsi:A6J88_01385

3. dTDP-4-dehydro-6-deoxy-D-glucose 3,5-epimerase (rxn02000_c), EC 5.1.3.13
   dTDP-4-oxo-6-deoxy-D-glucose ⇌ dTDP-4-oxo-L-rhamnose  (cytosol)
   Genes: nsi:A6J88_13320

4. Dtdp-4-Dehydrorhamnose Reductase (rxn32259_c), EC 1.1.1.133
   dTDP-4-oxo-L-rhamnose + NADPH + H+ ⇌ dTDP-rhamnose + NADP  (cytosol)
   Genes: nsi:A6J88_11985

5. ATP:streptomycin 6-phosphotransferase (rxn01593_c), EC 2.7.1.72
   Streptomycin + ATP ⇌ Streptomycin 6-phosphate + ADP + H+  (cytosol)
   Genes: esl:O3K_00460 or nsi:A6J88_09530

6. Myo-Inositol-1(Or 4)-Monophosphatase (rxn28001_c), EC 3.1.3.25
   Inositol 3-phosphate + H2O → Phosphate + L-Inositol  (cytosol)
   Genes: nsi:A6J88_05550 or nsi:A6J88_07290

7. myo-Inositol:NAD+ 2-oxidoreductase (rxn00879_c), EC 1.1.1.18
   L-Inositol + NAD ⇌ 2-Inosose + NADH + H+  (cytosol)
   Genes: cbn:CbC4_1946

8. Hexokinase (rxn34232_c), EC 2.7.1.1, 2.7.1.2
   ATP + D-Glucose ⇌ ADP + H+ + D-glucose-6-phosphate  (cytosol)
   Genes: upi:EJG51_007175 or nsi:A6J88_00070